5-aminoimidazoleribonucleotidebiosynthesisII in an organism or community that the file does not name
Subsystem of PlantCoreMetabolism v2.0.0 (cropsinsilico/tissue-specific-FBA-models), a genome-scale metabolic model of an organism or community that the file does not name. It holds 5 reactions.

1. PRPPAMIDOTRANS-RXN:Amidophosphoribosyltransferase, EC 2.4.2.14
   0.8 PRPP + L-Glutamine + 0.2 aPRPP + H2O => 2.15 H+ + 0.5 5-P-BETA-D-RIBOSYL-AMINE + 0.45 bPPI + 0.55 PPi + L-Glutamate + 0.5 5-P-BETA-D-RIBOSYL-AMINE  (plastid)

2. GLYRIBONUCSYN-RXN:Phosphoribosylamine--glycine ligase, EC 6.3.4.13
   0.18 H+ + 0.5 5-P-BETA-D-RIBOSYL-AMINE + Glycine + 0.5 5-P-BETA-D-RIBOSYL-AMINE + 0.1 aATP + 0.9 ATP => 0.58 5-PHOSPHO-RIBOSYL-GLYCINEAMIDE + 0.2 aADP + 0.42 5-PHOSPHO-RIBOSYL-GLYCINEAMIDE + 0.8 ADP + Pi  (plastid)

3. GART-RXN:Phosphoribosylglycinamide formyltransferase, EC 2.1.2.2
   10-FORMYL-THF + 0.42 5-PHOSPHO-RIBOSYL-GLYCINEAMIDE + 0.58 5-PHOSPHO-RIBOSYL-GLYCINEAMIDE => Tetrahydrofolate + 5-P-RIBOSYL-N-FORMYLGLYCINEAMIDE + 0.58 H+  (plastid)

4. FGAMSYN-RXN:phosphoribosylformylglycinamidine synthetase, EC 6.3.5.3
   0.9 ATP + 0.1 aATP + L-Glutamine + H2O + 5-P-RIBOSYL-N-FORMYLGLYCINEAMIDE => Pi + 0.8 5-PHOSPHORIBOSYL-N-FORMYLGLYCINEAMIDINE + L-Glutamate + 0.8 ADP + 0.2 5-PHOSPHORIBOSYL-N-FORMYLGLYCINEAMIDINE + 0.2 aADP + 1.7 H+  (plastid)

5. AIRS-RXN:NIL, EC 6.3.3.1
   0.8 5-PHOSPHORIBOSYL-N-FORMYLGLYCINEAMIDINE + 0.1 aATP + 0.2 5-PHOSPHORIBOSYL-N-FORMYLGLYCINEAMIDINE + 0.9 ATP => 0.64 H+ + 0.46 5-PHOSPHORIBOSYL-5-AMINOIMIDAZOLE + 0.8 ADP + 0.2 aADP + 0.54 5-PHOSPHORIBOSYL-5-AMINOIMIDAZOLE + Pi  (plastid)